AGORA2 Escherichia coli P0304816 14: Urea cycle
Organism: Escherichia coli P0304816 14
7 reactions and 10 genes.

1. N-acetylglutamate synthase, EC 2.3.1.1
   Acetyl-CoA + L-glutamate → N-acetyl-L-glutamate(2-) + CoA + H+  (cytosol)
   Genes: 1116190.3.3338_1.peg

2. Acetylornithine deacetylase, reversible, EC 3.5.1.14, 3.5.1.16
   N(2)-acetyl-L-ornithine + H2O ⇌ Acetate + Ornithine  (cytosol)
   Genes: 1116190.3.1858_14.peg or 1116190.3.2296_10.peg or 1116190.3.3168_14.peg or 1116190.3.3918_8.peg

3. ornithine carbamoyltransferase, EC 2.1.3.3
   Carbamoyl phosphate + Ornithine ⇌ L-citrulline + H+ + phosphate  (cytosol)
   Genes: 1116190.3.4869_21.peg

4. Ornithine Decarboxylase, EC 4.1.1.17
   H+ + Ornithine → CO2 + Putrescine  (cytosol)
   Genes: ECP030481614_RS18865 or ECP030481614_RS07190

5. Spermidine Synthase, EC 2.5.1.16
   S-Adenosylmethioninamine + Putrescine → 5-Methylthioadenosine + H+ + Spermidine  (cytosol)
   Genes: ECP030481614_RS21805

6. N-acetyl-g-glutamyl-phosphate reductase, EC 1.2.1.38
   2-acetamido-5-oxopentanoate + NADP+ + phosphate ⇌ N-acetyl-L-gamma-glutamyl phosphate(3-) + H+ + NADPH  (cytosol)
   Genes: 1116190.3.4574_5.peg

7. L-Glutamate 5-Semialdehyde Dehydratase (Spontaneous)
   L-Glutamate 5-semialdehyde → 1-Pyrroline-5-carboxylate + H2O + H+  (cytosol)

Genes: 1116190.3.3338_1.peg, 1116190.3.1858_14.peg, 1116190.3.2296_10.peg, 1116190.3.3168_14.peg, 1116190.3.3918_8.peg, 1116190.3.4574_5.peg, 1116190.3.4869_21.peg, ECP030481614_RS18865, ECP030481614_RS07190, ECP030481614_RS21805